PWY-8440 in an organism or community that the file does not name
Subsystem of SGB_008 (petemeng/metagenomics-best-practices), a genome-scale metabolic model of an organism or community that the file does not name. It holds 11 reactions and 2 genes.

1. Adenosine:phosphate alpha-D-ribosyltransferase, EC 2.4.2.1
   Phosphate + Adenosine <-> Adenine + Ribose 1-phosphate  (cytosol)
   Genes: SGB_008__k141_40751_2 or SGB_008__k141_55872_6
   KEGG R01561; MetaNetX MNXR103343

2. Deoxyadenosine:orthophosphate ribosyltransferase, EC 2.4.2.1
   Phosphate + Deoxyadenosine <-> Adenine + deoxyribose-1-phosphate  (cytosol)
   Genes: SGB_008__k141_40751_2 or SGB_008__k141_55872_6
   KEGG R02557; MetaNetX MNXR103344

3. Deoxyguanosine:orthophosphate ribosyltransferase, EC 2.4.2.1
   Phosphate + Deoxyguanosine <-> Guanine + deoxyribose-1-phosphate  (cytosol)
   Genes: SGB_008__k141_40751_2 or SGB_008__k141_55872_6
   KEGG R01969; MetaNetX MNXR103346

4. guanosine:phosphate alpha-D-ribosyltransferase, EC 2.4.2.1
   Phosphate + Guanosine <-> Guanine + Ribose 1-phosphate  (cytosol)
   Genes: SGB_008__k141_40751_2 or SGB_008__k141_55872_6
   KEGG R02147; MetaNetX MNXR103345

5. inosine:phosphate alpha-D-ribosyltransferase, EC 2.4.2.1
   Phosphate + Inosine <-> Ribose 1-phosphate + HYXN  (cytosol)
   Genes: SGB_008__k141_40751_2 or SGB_008__k141_55872_6
   KEGG R01863; MetaNetX MNXR103347

6. Deoxyinosine:orthophosphate ribosyltransferase, EC 2.4.2.1
   Phosphate + Deoxyinosine <-> HYXN + deoxyribose-1-phosphate  (cytosol)
   Genes: SGB_008__k141_40751_2 or SGB_008__k141_55872_6
   KEGG R02748; MetaNetX MNXR103348

7. deoxyuridine:orthophosphate 2-deoxy-D-ribosyltransferase, EC 2.4.2.1
   Phosphate + Deoxyuridine <-> deoxyribose-1-phosphate + Uracil  (cytosol)
   Genes: SGB_008__k141_40751_2 or SGB_008__k141_55872_6
   KEGG R02484; MetaNetX MNXR97818

8. purine-nucleoside:phosphate ribosyltransferase, EC 2.4.2.1
   Phosphate + Nebularine <-> Ribose 1-phosphate + Purine  (cytosol)
   Genes: SGB_008__k141_40751_2 or SGB_008__k141_55872_6
   KEGG R08368; MetaNetX MNXR103350

9. N-Ribosylnicotinamide:orthophosphate ribosyltransferase, EC 2.4.2.1
   Phosphate + N-Ribosylnicotinamide -> H+ + Ribose 1-phosphate + Nicotinamide  (cytosol)
   Genes: SGB_008__k141_40751_2 or SGB_008__k141_55872_6
   KEGG R02294; MetaNetX MNXR103048

10. Nicotinate D-ribonucleoside:orthophosphate ribosyltransferase, EC 2.4.2.1
   Phosphate + Nicotinate D-ribonucleoside -> H+ + Ribose 1-phosphate + Niacin  (cytosol)
   Genes: SGB_008__k141_40751_2 or SGB_008__k141_55872_6
   KEGG R02295; MetaNetX MNXR102011

11. Xanthosine:orthophosphate ribosyltransferase, EC 2.4.2.1
   Phosphate + Xanthosine -> Ribose 1-phosphate + XAN  (cytosol)
   Genes: SGB_008__k141_40751_2 or SGB_008__k141_55872_6
   KEGG R02297; MetaNetX MNXR103349